One subsystem of Bacillus subtilis subsp. subtilis str. 168 SEED model (ModelSEED/ProjectNotebooks), a genome-scale metabolic model of Bacillus subtilis subsp. subtilis str. 168: 5 reactions and 6 genes.
The model file names no subsystems; reactions are grouped by the subsystem or pathway that their identifiers have in BiGG, VMH, KEGG or MetaCyc, so a group may be only a fragment of its pathway.

reaction | equation | compartment | EC | gene rule | PMID
D-Glucuronolactone:NAD+ oxidoreductase | 2 H2O + NAD + Glucurone -> NADH + 3 H+ + D-Glucarate | cytosol | 1.2.1.3 | (peg.3888) or (peg.1936) or (peg.3991) | -
D-Glucarate hydro-lyase | D-Glucarate -> H2O + 5-Dehydro-4-deoxy-D-glucarate | cytosol | 4.2.1.40 | peg.250 | -
5-Dehydro-4-deoxy-D-glucarate hydro-lyase (decarboxylating) | H+ + 5-Dehydro-4-deoxy-D-glucarate -> H2O + CO2 + 2,5-Dioxopentanoate | cytosol | 4.2.1.41 | peg.247 | -
5-Dehydro-4-deoxy-D-glucarate tartronate-semialdehyde-lyase | 5-Dehydro-4-deoxy-D-glucarate -> Pyruvate + Tartronate semialdehyde | cytosol | 4.1.2.20 | unknown gene | -
D-galactarate hydro-lyase | D-Mucic acid -> H2O + 5-Dehydro-4-deoxy-D-glucarate | cytosol | 4.2.1.42 | peg.252 | -

Genes: peg.3888, peg.1936, peg.3991, peg.247, peg.252, peg.250

Subsystem: Ascorbate and aldarate metabolism